1947718.0 (lanl/friendlyNets): Biotin metabolism
Organism: Treponema sp. UBA3862
5 reactions and 1 gene.
The model file names no subsystems; reactions are grouped by the subsystem or pathway that their identifiers have in BiGG, VMH, KEGG or MetaCyc, so a group may be only a fragment of its pathway.

1. Biotin:CoA ligase (AMP-forming), EC 6.2.1.11, 6.3.4.10, 6.3.4.11
   BIOT + ATP -> PPi + Biotinyl-5-AMP  (cytosol)
   Genes: MCR5171440.1

2. Biotinyl-5'-AMP:apo-[carboxylase] ligase (AMP-forming), EC 6.3.4.10, 6.3.4.11, 6.3.4.15
   Biotinyl-5-AMP + Apo-[carboxylase] <-> AMP + H+ + Holo-[carboxylase]  (cytosol)
   Genes: MCR5171440.1

3. pimelyl-[acyl-carrier protein] methyl ester hydrolase, EC 3.1.1.85
   O-[S-(6-methoxycarbonylhexanoyl)pantetheine-4'-phosphoryl]-L-serine(1-) residue + H2O -> Methanol + 7-Hydroxy-7-oxoheptanoyl-[acyl-carrier protein]  (cytosol)

4. RXN-11484, EC 2.3.1.47
   L-Alanine + H+ + 7-Hydroxy-7-oxoheptanoyl-[acyl-carrier protein] -> CO2 + 8-Amino-7-oxononanoate + ACP  (cytosol)

5. S-Adenosyl-L-methionine:8-amino-7-oxononanoate aminotransferase, EC 2.6.1.62
   8-Amino-7-oxononanoate + S-Adenosyl-L-methionine -> 7-8-Diaminononanoate + S-Adenosyl-4-methylthio-2-oxobutanoate  (cytosol)